Lipopolysaccharide biosynthesis in Akkermansia muciniphila
Subsystem of . (ModelSEED/MicrobiomeNotebooks), a genome-scale metabolic model of Akkermansia muciniphila. It holds 17 reactions and 15 genes.
The model file names no subsystems; reactions are grouped by the subsystem or pathway that their identifiers have in BiGG, VMH, KEGG or MetaCyc, so a group may be only a fragment of its pathway.

reaction | equation | compartment | EC | gene rule | PMID
rxn02331_c0: phosphoenolpyruvate:D-arabinose-5-phosphate C-(1-carboxyvinyl)transferase (phosphate-hydrolysing, 2-carboxy-2-oxoethyl-forming) | H2O + Phosphoenolpyruvate + D-Arabinose5-phosphate → Phosphate + 3-Deoxy-D-manno-octulosonate8-phosphate | cytosol | 2.5.1.55, 4.1.2.16 | IKGMED_03510 | -
rxn03917_c0: D-glycero-beta-D-manno-heptose-7-phosphate aldose-ketose-isomerase | Sedoheptulose7-phosphate ⇌ D-Glycero-D-manno-heptose7-phosphate | cytosol | 5.3.1.28 | IKGMED_02170 | -
rxn03918_c0: ATP:D-glycero-beta-D-manno-heptose 7-phosphate 1-phosphotransferase | ATP + D-Glycero-D-manno-heptose7-phosphate → ADP + H+ + D-Glycero-D-manno-heptose1-7-bisphosphate | cytosol | 2.7.1.167 | IKGMED_02175 or IKGMED_02175 | -
rxn03919_c0: D-glycero-beta-D-manno-heptose 1,7-bisphosphate 7-phosphohydrolase | H2O + D-Glycero-D-manno-heptose1-7-bisphosphate → Phosphate + D-Glycero-D-manno-heptose1-phosphate | cytosol | 3.1.3.82 | IKGMED_02165 | -
rxn03916_c0: ATP:D-glycero-beta-D-manno-heptose 1-phosphate adenylyltransferase | ATP + D-Glycero-D-manno-heptose1-phosphate → PPi + ADP-D-glycero-D-manno-heptose | cytosol | 2.7.7.70 | IKGMED_02175 or IKGMED_02175 | -
rxn03511_c0: ADP-D-glycero-D-manno-heptose 6-epimerase | ADP-D-glycero-D-manno-heptose ⇌ ADP-L-glycero-D-manno-heptose | cytosol | 5.1.3.20 | IKGMED_03910 | -
rxn02405_c0: CTP:3-deoxy-D-manno-octulosonate cytidylyltransferase | CTP + KDO → PPi + H+ + CMP-KDO | cytosol | 2.7.7.38 | IKGMED_00885 | -
rxn03439_c0: CMP-3-deoxy-D-manno-oct-2-ulosonate:(KDO)-lipid IVA 3-deoxy-D-manno-oct-2-ulosonate transferase | CMP-KDO + KDO-lipid IV(A) ⇌ CMP + H+ + kdo2-lipid iva | cytosol | 2.4.99.13 | IKGMED_02470 | -
rxn06865_c0: Endotoxin Synthesis (lauroyl transferase) | kdo2-lipid iva + Dodecanoyl-ACP → Lauroyl-KDO2-lipid IV(A) + ACP | cytosol | 2.3.1.-, 2.3.1.241 | IKGMED_07930 | -
rxn03182_c0: CMP-3-deoxy-D-manno-oct-2-ulosonate:lipid IVA 3-deoxy-D-manno-oct-2-ulosonate transferase | CMP-KDO + Lipid IV(A) ⇌ CMP + H+ + KDO-lipid IV(A) | cytosol | 2.4.99.12 | IKGMED_02470 | -
rxn06729_c0: (R)-3-Hydroxytetradecanoly-[acyl-carrier-protein]:UDP-N-acetyl-glucosamine 3-O-(3-hydroxytetradecanoyl)transferase | UDP-N-acetylglucosamine + H+ + HMA → UDP-3-O-(beta-hydroxymyristoyl)-N-acetylglucosamine + ACP | cytosol | 2.3.1.129 | IKGMED_00940 and IKGMED_05040 | -
rxn03146_c0: UDP-3-O-[(3R)-3-hydroxymyristoyl]-N-acetylglucosamine amidohydrolase | H2O + UDP-3-O-(beta-hydroxymyristoyl)-N-acetylglucosamine ⇌ Acetate + UDP-3-O-(beta-hydroxymyristoyl)-D-glucosamine | cytosol | 3.5.1.108 | IKGMED_09885 | -
rxn06723_c0: (3R)-3-hydroxymyristoyl-[acyl-carrier protein]:UDP-3-O-[(3R)-3-hydroxymyristoyl]-alpha-D-glucosamine N-acetyltransferase | UDP-3-O-(beta-hydroxymyristoyl)-D-glucosamine + HMA → UDP-2,3-bis(3-hydroxytetradecanoyl)glucosamine + ACP | cytosol | 2.3.1.191 | IKGMED_02125 | -
rxn03159_c0: UDP-2,3-bis(3-hydroxytetradecanoyl)glucosamine:2,3-bis-(3-hydroxytetradecanoyl)-alpha-D-glucosaminyl-1-phosphate 2,3-bis(3-hydroxytetradecanoyl)-glucosaminyltransferase | UDP-2,3-bis(3-hydroxytetradecanoyl)glucosamine + Lipid X ⇌ UDP + Lipid A disaccharide | cytosol | 2.4.1.182 | IKGMED_10570 | -
rxn03181_c0: ATP:2,3,2',3'-tetrakis(3-hydroxytetradecanoyl)-D-glucosaminyl-beta-D-1,6-glucosaminyl-alpha-phosphate 4-O'-phosphotransferase | ATP + Lipid A disaccharide → ADP + H+ + Lipid IV(A) | cytosol | 2.7.1.130 | IKGMED_02990 | -
rxn03130_c0: UDP-2,3-bis[(3R)-3-hydroxymyristoyl]-alpha-D-glucosamine 2,3-bis[(3R)-3-hydroxymyristoyl]-beta-D-glucosaminyl 1-phosphate phosphohydrolase | H2O + UDP-2,3-bis(3-hydroxytetradecanoyl)glucosamine → 2 H+ + UMP + Lipid X | cytosol | 3.6.1.54 | IKGMED_04575 | -
rxn16611_c0: D-glycero-alpha-D-manno-heptose 7-phosphate aldose-ketose-isomerase | Sedoheptulose7-phosphate ⇌ (5R)-5-[(1R)-1-hydroxy-2-(phosphonatooxy)ethyl]-alpha-D-lyxopyranose | cytosol | 5.3.1.28 | IKGMED_02170 | -